# Cardiolipin Biosynthesis CL(10:0/i-13:0/i-22:0/i-24:0) (SMP0181029, PW182721)

Organism: Homo sapiens
Category: Metabolite Pathway / Metabolic

## Description
Cardiolipin (CL) is an important component of the inner mitochondrial membrane where it constitutes about 20% of the total lipid composition. It is essential for the optimal function of numerous enzymes that are involved in mitochondrial energy metabolism (Wikipedia). Cardiolipin biosynthesis occurs mainly in the mitochondria, but there also exists an alternative synthesis route for CDP-diacylglycerol that takes place in the endoplasmic reticulum. This second route may supplement this pathway. All membrane-localized enzymes are coloured dark green in the image. First, dihydroxyacetone phosphate (or glycerone phosphate) from glycolysis is used by the cytosolic enzyme glycerol-3-phosphate dehydrogenase [NAD(+)] to synthesize sn-glycerol 3-phosphate. Second, the mitochondrial outer membrane enzyme glycerol-3-phosphate acyltransferase esterifies an acyl-group to the sn-1 position of sn-glycerol 3-phosphate to form 1-acyl-sn-glycerol 3-phosphate (lysophosphatidic acid or LPA). Third, the enzyme 1-acyl-sn-glycerol-3-phosphate acyltransferase converts LPA into phosphatidic acid (PA or 1,2-diacyl-sn-glycerol 3-phosphate) by esterifying an acyl-group to the sn-2 position of the glycerol backbone. PA is then transferred to the inner mitochondrial membrane to continue cardiolipin synthesis. Fourth, magnesium-dependent phosphatidate cytidylyltransferase catalyzes the conversion of PA into CDP-diacylglycerol. Fifth, CDP-diacylglycerol--glycerol-3-phosphate 3-phosphatidyltransferase synthesizes phosphatidylglycerophosphate (PGP). Sixth, phosphatidylglycerophosphatase and protein-tyrosine phosphatase dephosphorylates PGP to form phosphatidylglycerol (PG). Last, cardiolipin synthase catalyzes the synthesis of cardiolipin by transferring a phosphatidyl group from a second CDP-diacylglycerol to PG. It requires a divalent metal cation cofactor.

## Reactions among these elements
1. Dihydroxyacetone phosphate + NADH => Glycerol 3-phosphate + NAD; catalyst: Glycerol-3-phosphate dehydrogenase [NAD(+)], cytoplasmic (GPD1)
2. Decanoyl-CoA + Glycerol 3-phosphate => Coenzyme A + LysoPA(10:0/0:0); catalyst: Glycerol-3-phosphate acyltransferase (GPAM), glycerol-3-phosphate acyltransferase
3. LysoPA(10:0/0:0) + Isotridecanoyl-CoA => Coenzyme A + PA(10:0/i-13:0); catalyst: 1-Acyl-sn-glycerol-3-phosphate acyltransferase epsilon

## Proteins
Glycerol-3-phosphate dehydrogenase [NAD(+)], cytoplasmic (GPD1, P21695); 1-Acyl-sn-glycerol-3-phosphate acyltransferase epsilon (AGPAT5, Q9NUQ2); Phosphatidate cytidylyltransferase 2 (CDS2, O95674); CDP-diacylglycerol--glycerol-3-phosphate 3-phosphatidyltransferase, mitochondrial (PGS1, Q32NB8); Phosphatidylglycerophosphatase and protein-tyrosine phosphatase 1 (PTPMT1, Q8WUK0); Cardiolipin synthase (CRLS1, Q9UJA2); Glycerol-3-phosphate acyltransferase

## Genes in the diagram
GPAM

## Metabolites
CDP-DG(i-22:0/i-24:0); Coenzyme A; Cytidine monophosphate; Cytidine triphosphate; Decanoyl-CoA; Dihydroxyacetone phosphate; Glycerol 3-phosphate; Hydrogen Ion; Isotridecanoyl-CoA; LysoPA(10:0/0:0); NAD; NADH; PA(10:0/i-13:0); PG(16:0/16:0); Phosphate; Pyrophosphate; Water

## References
PMID 16678169, PMID 21173190, PMID 22409430, PMID 18238778, PMID 16460752, PMID 24549054, PMID 7772607, PMID 14702039, PMID 17974005